Latilactobacillus_curvatus_ELA204029_testmultiplegenomes (TheMEMOLab/SalmonMicrobialGenomeAtlas_SMGA): Transport, extracellular
Organism: Latilactobacillus curvatus
108 reactions and 98 genes.

1. 1,2 diacylglycerol transport (extracellular to cytoplasm, n-C18:0)
   1,2-Diacyl-sn-glycerol (dioctadecanoyl, n-C18:0) [extracellular space] → 1,2-Diacyl-sn-glycerol (dioctadecanoyl, n-C18:0) [cytosol]

2. 4-Hydroxybenzoate transport via proton symport
   4-hydroxybenzoate [extracellular space] + proton [extracellular space] ⇌ 4-hydroxybenzoate [cytosol] + proton [cytosol]

3. Acetaldehyde Reversible Transport
   Acetaldehyde [extracellular space] ⇌ Acetaldehyde [cytosol]

4. N-Acetyl-D-glucosamine transport via PEP:Pyr PTS
   N-acetyl-D-glucosamine [extracellular space] + Phosphoenolpyruvate [cytosol] → N-acetyl-D-glucosamine 6-phosphate(2-) [cytosol] + Pyruvate [cytosol]
   Genes: Latilactobacillus_curvatus_ELA204029__testmultiplegenomes.RAST.CDS.1110 and Latilactobacillus_curvatus_ELA204029__testmultiplegenomes.RAST.CDS.658

5. acetate transporter
   Acetate [extracellular space] ⇌ Acetate [cytosol]

6. Transport of S-adenosyl-L-homocysteine, secretion
   S-Adenosyl-L-homocysteine [cytosol] → S-Adenosyl-L-homocysteine [extracellular space]

7. Allatoin transport in via proton symport
   Allantoin [extracellular space] + proton [extracellular space] ⇌ Allantoin [cytosol] + proton [cytosol]
   Genes: Latilactobacillus_curvatus_ELA204029__testmultiplegenomes.RAST.CDS.671

8. D-arabinose reversible transport
   D-Arabinose [extracellular space] ⇌ D-Arabinose [cytosol]

9. arbutin transport via PEP:Pyr PTS
   Arbutin [extracellular space] + Phosphoenolpyruvate [cytosol] → Arbutin 6-phosphate [cytosol] + Pyruvate [cytosol]
   Genes: Latilactobacillus_curvatus_ELA204029__testmultiplegenomes.RAST.CDS.1110

10. L-arabinose transport via ABC system, EC 3.6.3.17
   L-arabinose [extracellular space] + ATP [cytosol] + Water [cytosol] → ADP [cytosol] + L-arabinose [cytosol] + proton [cytosol] + hydrogenphosphate [cytosol]
   Genes: Latilactobacillus_curvatus_ELA204029__testmultiplegenomes.RAST.CDS.1498

11. L arginine transport in via proton symport
   L-arginine [extracellular space] + proton [extracellular space] → L-arginine [cytosol] + proton [cytosol]

12. Y+Lat2 Utilized Transport
   L-arginine [extracellular space] + Ornithine [cytosol] ⇌ L-arginine [cytosol] + Ornithine [extracellular space]
   Genes: Latilactobacillus_curvatus_ELA204029__testmultiplegenomes.RAST.CDS.1727 or Latilactobacillus_curvatus_ELA204029__testmultiplegenomes.RAST.CDS.1763

13. arsenobetaine transport in via ABC system
   Arsenobetaine [extracellular space] + ATP [cytosol] + Water [cytosol] → ADP [cytosol] + Arsenobetaine [cytosol] + proton [cytosol] + hydrogenphosphate [cytosol]
   Genes: (Latilactobacillus_curvatus_ELA204029__testmultiplegenomes.RAST.CDS.834 or Latilactobacillus_curvatus_ELA204029__testmultiplegenomes.RAST.CDS.238) and (Latilactobacillus_curvatus_ELA204029__testmultiplegenomes.RAST.CDS.240 or Latilactobacillus_curvatus_ELA204029__testmultiplegenomes.RAST.CDS.833) and (Latilactobacillus_curvatus_ELA204029__testmultiplegenomes.RAST.CDS.239 or Latilactobacillus_curvatus_ELA204029__testmultiplegenomes.RAST.CDS.833)

14. L-aspartate reversible transport via proton symport
   L-aspartate [extracellular space] + proton [extracellular space] ⇌ L-aspartate [cytosol] + proton [cytosol]
   Genes: Latilactobacillus_curvatus_ELA204029__testmultiplegenomes.RAST.CDS.1602

15. Biotin transport via ABC system
   ATP [cytosol] + Biotin [extracellular space] + Water [cytosol] → ADP [cytosol] + Biotin [cytosol] + proton [cytosol] + hydrogenphosphate [cytosol]
   Genes: Latilactobacillus_curvatus_ELA204029__testmultiplegenomes.RAST.CDS.17

16. Calcium transport via proton antiport, irreversible
   calcium(2+) [extracellular space] + proton [cytosol] → calcium(2+) [cytosol] + proton [extracellular space]

17. cadmium transport out via ABC system, EC 3.6.3.3, 3.6.3.46
   ATP [cytosol] + Cadmium [cytosol] + Water [cytosol] → ADP [cytosol] + Cadmium [extracellular space] + proton [cytosol] + hydrogenphosphate [cytosol]
   Genes: Latilactobacillus_curvatus_ELA204029__testmultiplegenomes.RAST.CDS.1570 or Latilactobacillus_curvatus_ELA204029__testmultiplegenomes.RAST.CDS.97 or Latilactobacillus_curvatus_ELA204029__testmultiplegenomes.RAST.CDS.1108

18. cellobiose transport via PEPPyr PTS
   cellobiose [extracellular space] + Phosphoenolpyruvate [cytosol] → 6-Phospho-beta-D-glucosyl-(1,4)-D-glucose [cytosol] + Pyruvate [cytosol]
   Genes: Latilactobacillus_curvatus_ELA204029__testmultiplegenomes.RAST.CDS.260 or Latilactobacillus_curvatus_ELA204029__testmultiplegenomes.RAST.CDS.246 or (Latilactobacillus_curvatus_ELA204029__testmultiplegenomes.RAST.CDS.908 or Latilactobacillus_curvatus_ELA204029__testmultiplegenomes.RAST.CDS.1285 or Latilactobacillus_curvatus_ELA204029__testmultiplegenomes.RAST.CDS.373 or Latilactobacillus_curvatus_ELA204029__testmultiplegenomes.RAST.CDS.1103 or Latilactobacillus_curvatus_ELA204029__testmultiplegenomes.RAST.CDS.1104 or Latilactobacillus_curvatus_ELA204029__testmultiplegenomes.RAST.CDS.245) or Latilactobacillus_curvatus_ELA204029__testmultiplegenomes.RAST.CDS.1797

19. choline transport via ABC system
   ATP [cytosol] + Choline [extracellular space] + Water [cytosol] → ADP [cytosol] + Choline [cytosol] + proton [cytosol] + hydrogenphosphate [cytosol]
   Genes: Latilactobacillus_curvatus_ELA204029__testmultiplegenomes.RAST.CDS.895 or Latilactobacillus_curvatus_ELA204029__testmultiplegenomes.RAST.CDS.893 or Latilactobacillus_curvatus_ELA204029__testmultiplegenomes.RAST.CDS.894 or Latilactobacillus_curvatus_ELA204029__testmultiplegenomes.RAST.CDS.896

20. choline transport via proton symport, reversible
   Choline [extracellular space] + proton [extracellular space] ⇌ Choline [cytosol] + proton [cytosol]
   Genes: Latilactobacillus_curvatus_ELA204029__testmultiplegenomes.RAST.CDS.194

21. Choline ABC transport
   ATP [cytosol] + Choline sulfate [extracellular space] + Water [cytosol] → ADP [cytosol] + Choline sulfate [cytosol] + proton [cytosol] + hydrogenphosphate [cytosol]
   Genes: Latilactobacillus_curvatus_ELA204029__testmultiplegenomes.RAST.CDS.893

22. chorismate transport in/out via proton symport
   chorismate [extracellular space] + proton [extracellular space] ⇌ chorismate [cytosol] + proton [cytosol]

23. citrate transport in via proton symport
   Citrate [extracellular space] + proton [extracellular space] → Citrate [cytosol] + proton [cytosol]
   Genes: Latilactobacillus_curvatus_ELA204029__testmultiplegenomes.RAST.CDS.505

24. Chloride/proton antiport
   2 Chloride [extracellular space] + proton [cytosol] ⇌ 2 Chloride [cytosol] + proton [extracellular space]
   Genes: Latilactobacillus_curvatus_ELA204029__testmultiplegenomes.RAST.CDS.804

25. CO2 Transporter via Diffusion
   Carbon dioxide [extracellular space] ⇌ Carbon dioxide [cytosol]

26. cobalt transport in/out via permease (no H+)
   Co2+ [cytosol] ⇌ Co2+ [extracellular space]
   Genes: Latilactobacillus_curvatus_ELA204029__testmultiplegenomes.RAST.CDS.317 or Latilactobacillus_curvatus_ELA204029__testmultiplegenomes.RAST.CDS.1888 or Latilactobacillus_curvatus_ELA204029__testmultiplegenomes.RAST.CDS.889

27. cytosine transport in via proton symport
   cytosine [extracellular space] + proton [extracellular space] → cytosine [cytosol] + proton [cytosol]
   Genes: Latilactobacillus_curvatus_ELA204029__testmultiplegenomes.RAST.CDS.671

28. Crotono-betaine ABC transport
   ATP [cytosol] + crotonobetaine [extracellular space] + Water [cytosol] → ADP [cytosol] + crotonobetaine [cytosol] + proton [cytosol] + hydrogenphosphate [cytosol]
   Genes: (Latilactobacillus_curvatus_ELA204029__testmultiplegenomes.RAST.CDS.833 or Latilactobacillus_curvatus_ELA204029__testmultiplegenomes.RAST.CDS.240) and (Latilactobacillus_curvatus_ELA204029__testmultiplegenomes.RAST.CDS.239 or Latilactobacillus_curvatus_ELA204029__testmultiplegenomes.RAST.CDS.833) and (Latilactobacillus_curvatus_ELA204029__testmultiplegenomes.RAST.CDS.834 or Latilactobacillus_curvatus_ELA204029__testmultiplegenomes.RAST.CDS.238)

29. L-cysteine reversible transport via proton symport
   L-cysteine [extracellular space] + proton [extracellular space] ⇌ L-cysteine [cytosol] + proton [cytosol]

30. Fatty acid (dodecanoate) transport via facilitated irreversible diffusion
   laurate [extracellular space] ⇌ laurate [cytosol]

31. D-Lactate Transport via Proton Symport
   proton [extracellular space] + D-lactate [extracellular space] ⇌ proton [cytosol] + D-lactate [cytosol]

32. ethanol reversible transport via proton symport
   Ethanol [extracellular space] + proton [extracellular space] ⇌ Ethanol [cytosol] + proton [cytosol]

33. iron (III) transport via ABC system, EC 3.6.3.30
   ATP [cytosol] + Fe3+ [extracellular space] + Water [cytosol] → ADP [cytosol] + Fe3+ [cytosol] + proton [cytosol] + hydrogenphosphate [cytosol]

34. Folate Transport via Proton Symport
   Folate [extracellular space] + proton [extracellular space] ⇌ Folate [cytosol] + proton [cytosol]

35. formate transport via diffusion
   Formate [extracellular space] ⇌ Formate [cytosol]

36. D-fructose transport via PEP:Pyr PTS
   D-Fructose [extracellular space] + Phosphoenolpyruvate [cytosol] → D-Fructose 1-phosphate [cytosol] + Pyruvate [cytosol]
   Genes: Latilactobacillus_curvatus_ELA204029__testmultiplegenomes.RAST.CDS.1733 or Latilactobacillus_curvatus_ELA204029__testmultiplegenomes.RAST.CDS.1110 or Latilactobacillus_curvatus_ELA204029__testmultiplegenomes.RAST.CDS.1733 or Latilactobacillus_curvatus_ELA204029__testmultiplegenomes.RAST.CDS.1733

37. Galactitol transport via PEP:Pyr PTS
   galactitol [extracellular space] + Phosphoenolpyruvate [cytosol] → Galactitol 1-phosphate [cytosol] + Pyruvate [cytosol]
   Genes: Latilactobacillus_curvatus_ELA204029__testmultiplegenomes.RAST.CDS.1110

38. D-galactose transport via ABC system, EC 3.6.3.17
   ATP [cytosol] + D-Galactose [extracellular space] + Water [cytosol] → ADP [cytosol] + D-Galactose [cytosol] + proton [cytosol] + hydrogenphosphate [cytosol]

39. D-galactose transport via PTS system
   D-Galactose [extracellular space] + Phosphoenolpyruvate [cytosol] → 6-Phospho-D-galactose [cytosol] + Pyruvate [cytosol]
   Genes: Latilactobacillus_curvatus_ELA204029__testmultiplegenomes.RAST.CDS.554 or Latilactobacillus_curvatus_ELA204029__testmultiplegenomes.RAST.CDS.555 or Latilactobacillus_curvatus_ELA204029__testmultiplegenomes.RAST.CDS.553

40. D-glucosamine transport via PEP:Pyr PTS
   D-Glucosamine [extracellular space] + Phosphoenolpyruvate [cytosol] → D-Glucosamine 6-phosphate [cytosol] + Pyruvate [cytosol]
   Genes: Latilactobacillus_curvatus_ELA204029__testmultiplegenomes.RAST.CDS.1110

41. gbbtn[c] ABC transport
   ATP [cytosol] + gamma-butyrobetaine [extracellular space] + Water [cytosol] → ADP [cytosol] + gamma-butyrobetaine [cytosol] + proton [cytosol] + hydrogenphosphate [cytosol]
   Genes: (Latilactobacillus_curvatus_ELA204029__testmultiplegenomes.RAST.CDS.834 or Latilactobacillus_curvatus_ELA204029__testmultiplegenomes.RAST.CDS.238) and (Latilactobacillus_curvatus_ELA204029__testmultiplegenomes.RAST.CDS.239 or Latilactobacillus_curvatus_ELA204029__testmultiplegenomes.RAST.CDS.833) and (Latilactobacillus_curvatus_ELA204029__testmultiplegenomes.RAST.CDS.833 or Latilactobacillus_curvatus_ELA204029__testmultiplegenomes.RAST.CDS.240)

42. D-gluconate transport via proton symport, reversible
   D-gluconate [extracellular space] + proton [extracellular space] ⇌ D-gluconate [cytosol] + proton [cytosol]
   Genes: Latilactobacillus_curvatus_ELA204029__testmultiplegenomes.RAST.CDS.231

43. D-glucose transport via ABC system, EC 3.6.3.17
   ATP [cytosol] + D-glucose [extracellular space] + Water [cytosol] → ADP [cytosol] + D-glucose [cytosol] + proton [cytosol] + hydrogenphosphate [cytosol]
   Genes: Latilactobacillus_curvatus_ELA204029__testmultiplegenomes.RAST.CDS.1498

44. D-glucose transport via PEP:Pyr PTS
   D-glucose [extracellular space] + Phosphoenolpyruvate [cytosol] → D-Glucose 6-phosphate [cytosol] + Pyruvate [cytosol]
   Genes: Latilactobacillus_curvatus_ELA204029__testmultiplegenomes.RAST.CDS.1110 or Latilactobacillus_curvatus_ELA204029__testmultiplegenomes.RAST.CDS.1111

45. D-glucose transport in via proton symport
   D-glucose [extracellular space] + proton [extracellular space] → D-glucose [cytosol] + proton [cytosol]
   Genes: Latilactobacillus_curvatus_ELA204029__testmultiplegenomes.RAST.CDS.665

46. L-glutamine transport via ABC system, EC 3.6.3.21
   ATP [cytosol] + L-glutamine [extracellular space] + Water [cytosol] → ADP [cytosol] + L-glutamine [cytosol] + proton [cytosol] + hydrogenphosphate [cytosol]
   Genes: Latilactobacillus_curvatus_ELA204029__testmultiplegenomes.RAST.CDS.1138 or Latilactobacillus_curvatus_ELA204029__testmultiplegenomes.RAST.CDS.1138

47. L-glutamate transport via proton symport, reversible
   L-glutamate [extracellular space] + proton [extracellular space] ⇌ L-glutamate [cytosol] + proton [cytosol]
   Genes: Latilactobacillus_curvatus_ELA204029__testmultiplegenomes.RAST.CDS.1602

48. Glycine betaine transport via ABC system
   ATP [cytosol] + glycine betaine [extracellular space] + Water [cytosol] → ADP [cytosol] + glycine betaine [cytosol] + proton [cytosol] + hydrogenphosphate [cytosol]
   Genes: (Latilactobacillus_curvatus_ELA204029__testmultiplegenomes.RAST.CDS.238 or Latilactobacillus_curvatus_ELA204029__testmultiplegenomes.RAST.CDS.834) or ((Latilactobacillus_curvatus_ELA204029__testmultiplegenomes.RAST.CDS.238 or Latilactobacillus_curvatus_ELA204029__testmultiplegenomes.RAST.CDS.834) and (Latilactobacillus_curvatus_ELA204029__testmultiplegenomes.RAST.CDS.833 or Latilactobacillus_curvatus_ELA204029__testmultiplegenomes.RAST.CDS.240) and (Latilactobacillus_curvatus_ELA204029__testmultiplegenomes.RAST.CDS.239 or Latilactobacillus_curvatus_ELA204029__testmultiplegenomes.RAST.CDS.833))

49. Glycine betaine transport via proton symport, reversible
   glycine betaine [extracellular space] + proton [extracellular space] ⇌ glycine betaine [cytosol] + proton [cytosol]
   Genes: Latilactobacillus_curvatus_ELA204029__testmultiplegenomes.RAST.CDS.194

50. Gly-Cys ABC transporter
   ATP [cytosol] + Gly-Cys [extracellular space] + Water [cytosol] → ADP [cytosol] + Gly-Cys [cytosol] + proton [cytosol] + hydrogenphosphate [cytosol]
   Genes: Latilactobacillus_curvatus_ELA204029__testmultiplegenomes.RAST.CDS.497 or Latilactobacillus_curvatus_ELA204029__testmultiplegenomes.RAST.CDS.498

51. Glycerol Transport via Channel
   Glycerol [cytosol] ⇌ Glycerol [extracellular space]
   Genes: Latilactobacillus_curvatus_ELA204029__testmultiplegenomes.RAST.CDS.446 or Latilactobacillus_curvatus_ELA204029__testmultiplegenomes.RAST.CDS.631 or Latilactobacillus_curvatus_ELA204029__testmultiplegenomes.RAST.CDS.1047

52. Glycine Reversible Transport via Proton Symport
   Glycine [extracellular space] + proton [extracellular space] ⇌ Glycine [cytosol] + proton [cytosol]

53. H2O Transport via Diffusion
   Water [extracellular space] ⇌ Water [cytosol]

54. Heme transport via ABC system, EC 3.6.3.41
   ATP [cytosol] + Water [cytosol] + Protoheme [extracellular space] → ADP [cytosol] + proton [cytosol] + Protoheme [cytosol] + hydrogenphosphate [cytosol]

55. Mercury (Hg+2) ABC transporter
   ATP [cytosol] + Water [cytosol] + Hg2+ [cytosol] → ADP [cytosol] + proton [cytosol] + Hg2+ [extracellular space] + hydrogenphosphate [cytosol]
   Genes: Latilactobacillus_curvatus_ELA204029__testmultiplegenomes.RAST.CDS.1108 or Latilactobacillus_curvatus_ELA204029__testmultiplegenomes.RAST.CDS.97 or Latilactobacillus_curvatus_ELA204029__testmultiplegenomes.RAST.CDS.1570

56. L-histidine reversible transport via proton symport
   proton [extracellular space] + L-histidine [extracellular space] ⇌ proton [cytosol] + L-histidine [cytosol]

57. L-isoleucine reversible transport via proton symport
   proton [extracellular space] + L-isoleucine [extracellular space] ⇌ proton [cytosol] + L-isoleucine [cytosol]

58. potassium transport via uniport reversible (facilitated diffusion)
   potassium [extracellular space] ⇌ potassium [cytosol]

59. potassium irreversible transport  via proton symport
   proton [extracellular space] + potassium [extracellular space] → proton [cytosol] + potassium [cytosol]
   Genes: Latilactobacillus_curvatus_ELA204029__testmultiplegenomes.RAST.CDS.627

60. Lactose transport via PEP:Pyr PTS
   Lactose [extracellular space] + Phosphoenolpyruvate [cytosol] → Lactose 6-phosphate [cytosol] + Pyruvate [cytosol]
   Genes: Latilactobacillus_curvatus_ELA204029__testmultiplegenomes.RAST.CDS.1675 or Latilactobacillus_curvatus_ELA204029__testmultiplegenomes.RAST.CDS.1675 or Latilactobacillus_curvatus_ELA204029__testmultiplegenomes.RAST.CDS.1673

61. L-leucine reversible transport via proton symport
   proton [extracellular space] + L-leucine [extracellular space] ⇌ proton [cytosol] + L-leucine [cytosol]

62. maltose transport via ABC system, EC 3.6.3.19
   ATP [cytosol] + Water [cytosol] + Maltose [extracellular space] → ADP [cytosol] + proton [cytosol] + Maltose [cytosol] + hydrogenphosphate [cytosol]
   Genes: Latilactobacillus_curvatus_ELA204029__testmultiplegenomes.RAST.CDS.1498

63. maltose transport via PEP:Pyr PTS
   Maltose [extracellular space] + Phosphoenolpyruvate [cytosol] → Maltose 6-phosphate [cytosol] + Pyruvate [cytosol]
   Genes: Latilactobacillus_curvatus_ELA204029__testmultiplegenomes.RAST.CDS.1110

64. L-malate reversible transport via proton symport
   proton [extracellular space] + L-malate [extracellular space] ⇌ proton [cytosol] + L-malate [cytosol]
   Genes: Latilactobacillus_curvatus_ELA204029__testmultiplegenomes.RAST.CDS.505

65. D-mannose transport via PEP:Pyr PTS
   D-Mannose [extracellular space] + Phosphoenolpyruvate [cytosol] → D-Mannose 6-phosphate [cytosol] + Pyruvate [cytosol]
   Genes: (Latilactobacillus_curvatus_ELA204029__testmultiplegenomes.RAST.CDS.1599 or Latilactobacillus_curvatus_ELA204029__testmultiplegenomes.RAST.CDS.1200) or (Latilactobacillus_curvatus_ELA204029__testmultiplegenomes.RAST.CDS.411 and Latilactobacillus_curvatus_ELA204029__testmultiplegenomes.RAST.CDS.1110) or (Latilactobacillus_curvatus_ELA204029__testmultiplegenomes.RAST.CDS.1197 or Latilactobacillus_curvatus_ELA204029__testmultiplegenomes.RAST.CDS.411) or Latilactobacillus_curvatus_ELA204029__testmultiplegenomes.RAST.CDS.1601 or (Latilactobacillus_curvatus_ELA204029__testmultiplegenomes.RAST.CDS.1601 or Latilactobacillus_curvatus_ELA204029__testmultiplegenomes.RAST.CDS.1202) or (Latilactobacillus_curvatus_ELA204029__testmultiplegenomes.RAST.CDS.411 or Latilactobacillus_curvatus_ELA204029__testmultiplegenomes.RAST.CDS.1600 or Latilactobacillus_curvatus_ELA204029__testmultiplegenomes.RAST.CDS.1201)

66. D-methionine transport via ABC system
   ATP [cytosol] + Water [cytosol] + D-Methionine [extracellular space] → ADP [cytosol] + proton [cytosol] + D-Methionine [cytosol] + hydrogenphosphate [cytosol]
   Genes: Latilactobacillus_curvatus_ELA204029__testmultiplegenomes.RAST.CDS.576 and Latilactobacillus_curvatus_ELA204029__testmultiplegenomes.RAST.CDS.577

67. L-methionine S-oxide transport via ABC system
   ATP [cytosol] + Water [cytosol] + L-Methionine Sulfoxide [extracellular space] → ADP [cytosol] + proton [cytosol] + L-Methionine Sulfoxide [cytosol] + hydrogenphosphate [cytosol]
   Genes: Latilactobacillus_curvatus_ELA204029__testmultiplegenomes.RAST.CDS.576 and Latilactobacillus_curvatus_ELA204029__testmultiplegenomes.RAST.CDS.577

68. L-methionine R-oxide transport via ABC system
   ATP [cytosol] + Water [cytosol] + L-methionine-R-sulfoxide [extracellular space] → ADP [cytosol] + proton [cytosol] + L-methionine-R-sulfoxide [cytosol] + hydrogenphosphate [cytosol]
   Genes: Latilactobacillus_curvatus_ELA204029__testmultiplegenomes.RAST.CDS.577 and Latilactobacillus_curvatus_ELA204029__testmultiplegenomes.RAST.CDS.576

69. L-methionine transport via ABC system
   ATP [cytosol] + Water [cytosol] + L-methionine [extracellular space] → ADP [cytosol] + proton [cytosol] + L-methionine [cytosol] + hydrogenphosphate [cytosol]
   Genes: (Latilactobacillus_curvatus_ELA204029__testmultiplegenomes.RAST.CDS.577 and Latilactobacillus_curvatus_ELA204029__testmultiplegenomes.RAST.CDS.576) or Latilactobacillus_curvatus_ELA204029__testmultiplegenomes.RAST.CDS.578

70. mannitol transport via PEP:Pyr PTS
   D-Mannitol [extracellular space] + Phosphoenolpyruvate [cytosol] → D-Mannitol 1-phosphate [cytosol] + Pyruvate [cytosol]
   Genes: Latilactobacillus_curvatus_ELA204029__testmultiplegenomes.RAST.CDS.1110

71. manganese transport via ABC system, EC 3.6.3.35
   ATP [cytosol] + Water [cytosol] + Mn2+ [extracellular space] → ADP [cytosol] + proton [cytosol] + Mn2+ [cytosol] + hydrogenphosphate [cytosol]
   Genes: Latilactobacillus_curvatus_ELA204029__testmultiplegenomes.RAST.CDS.1194 and Latilactobacillus_curvatus_ELA204029__testmultiplegenomes.RAST.CDS.1196 and Latilactobacillus_curvatus_ELA204029__testmultiplegenomes.RAST.CDS.1195

72. manganese transport in via proton symport
   proton [extracellular space] + Mn2+ [extracellular space] → proton [cytosol] + Mn2+ [cytosol]
   Genes: Latilactobacillus_curvatus_ELA204029__testmultiplegenomes.RAST.CDS.182 or Latilactobacillus_curvatus_ELA204029__testmultiplegenomes.RAST.CDS.232

73. Uptake of Nicotinic Acid
   Nicotinate [extracellular space] → Nicotinate [cytosol]

74. Sodium Proton Antiporter (H:Na Is 1:1)
   proton [extracellular space] + Sodium [cytosol] ⇌ proton [cytosol] + Sodium [extracellular space]
   Genes: (Latilactobacillus_curvatus_ELA204029__testmultiplegenomes.RAST.CDS.731 or Latilactobacillus_curvatus_ELA204029__testmultiplegenomes.RAST.CDS.1512) or (Latilactobacillus_curvatus_ELA204029__testmultiplegenomes.RAST.CDS.731 or Latilactobacillus_curvatus_ELA204029__testmultiplegenomes.RAST.CDS.1512) or Latilactobacillus_curvatus_ELA204029__testmultiplegenomes.RAST.CDS.750 or Latilactobacillus_curvatus_ELA204029__testmultiplegenomes.RAST.CDS.1300 or Latilactobacillus_curvatus_ELA204029__testmultiplegenomes.RAST.CDS.895 or Latilactobacillus_curvatus_ELA204029__testmultiplegenomes.RAST.CDS.894 or Latilactobacillus_curvatus_ELA204029__testmultiplegenomes.RAST.CDS.896 or Latilactobacillus_curvatus_ELA204029__testmultiplegenomes.RAST.CDS.1130

75. Transport of Ammonium ion
   Ammonium [extracellular space] ⇌ Ammonium [cytosol]

76. O2 transport in via diffusion
   O2 [extracellular space] → O2 [cytosol]

77. Lead (Pb+2) ABC transporter
   ATP [cytosol] + Water [cytosol] + Lead [cytosol] → ADP [cytosol] + proton [cytosol] + Lead [extracellular space] + hydrogenphosphate [cytosol]
   Genes: Latilactobacillus_curvatus_ELA204029__testmultiplegenomes.RAST.CDS.1570 or Latilactobacillus_curvatus_ELA204029__testmultiplegenomes.RAST.CDS.1108 or Latilactobacillus_curvatus_ELA204029__testmultiplegenomes.RAST.CDS.97

78. L-phenylalanine reversible transport via proton symport
   proton [extracellular space] + L-phenylalanine [extracellular space] ⇌ proton [cytosol] + L-phenylalanine [cytosol]

79. phosphate transport via ABC system, EC 3.6.3.27
   ATP [cytosol] + Water [cytosol] + hydrogenphosphate [extracellular space] → ADP [cytosol] + proton [cytosol] + 2 hydrogenphosphate [cytosol]
   Genes: (Latilactobacillus_curvatus_ELA204029__testmultiplegenomes.RAST.CDS.345 or Latilactobacillus_curvatus_ELA204029__testmultiplegenomes.RAST.CDS.1358) or Latilactobacillus_curvatus_ELA204029__testmultiplegenomes.RAST.CDS.346 or (Latilactobacillus_curvatus_ELA204029__testmultiplegenomes.RAST.CDS.348 or Latilactobacillus_curvatus_ELA204029__testmultiplegenomes.RAST.CDS.349) or (Latilactobacillus_curvatus_ELA204029__testmultiplegenomes.RAST.CDS.1294 or Latilactobacillus_curvatus_ELA204029__testmultiplegenomes.RAST.CDS.612 or Latilactobacillus_curvatus_ELA204029__testmultiplegenomes.RAST.CDS.138) or Latilactobacillus_curvatus_ELA204029__testmultiplegenomes.RAST.CDS.347

80. Pantothenate reversible transport via proton symport
   proton [extracellular space] + (R)-Pantothenate [extracellular space] ⇌ proton [cytosol] + (R)-Pantothenate [cytosol]

81. L-Proline Reversible Transport via Proton Symport
   proton [extracellular space] + L-proline [extracellular space] ⇌ proton [cytosol] + L-proline [cytosol]

82. Putrescine-ABC transport, EC 3.6.3.31
   ATP [cytosol] + Water [cytosol] + Putrescine [extracellular space] → ADP [cytosol] + proton [cytosol] + hydrogenphosphate [cytosol] + Putrescine [cytosol]
   Genes: Latilactobacillus_curvatus_ELA204029__testmultiplegenomes.RAST.CDS.756 or Latilactobacillus_curvatus_ELA204029__testmultiplegenomes.RAST.CDS.755 or Latilactobacillus_curvatus_ELA204029__testmultiplegenomes.RAST.CDS.758 or Latilactobacillus_curvatus_ELA204029__testmultiplegenomes.RAST.CDS.757

83. Transport of Pyridoxal
   Pyridoxal [extracellular space] ⇌ Pyridoxal [cytosol]

84. riboflavin transport in via proton symport reversible
   proton [extracellular space] + Riboflavin [extracellular space] ⇌ proton [cytosol] + Riboflavin [cytosol]
   Genes: Latilactobacillus_curvatus_ELA204029__testmultiplegenomes.RAST.CDS.47

85. D-ribose transport via ABC system, EC 3.6.3.17
   ATP [cytosol] + Water [cytosol] + D-ribose [extracellular space] → ADP [cytosol] + proton [cytosol] + hydrogenphosphate [cytosol] + D-ribose [cytosol]
   Genes: Latilactobacillus_curvatus_ELA204029__testmultiplegenomes.RAST.CDS.1152 or Latilactobacillus_curvatus_ELA204029__testmultiplegenomes.RAST.CDS.1151

86. salicin transport via PEP:Pyr PTS
   Phosphoenolpyruvate [cytosol] + Salicin [extracellular space] → Pyruvate [cytosol] + Salicin 6-phosphate [cytosol]
   Genes: Latilactobacillus_curvatus_ELA204029__testmultiplegenomes.RAST.CDS.1110

87. D sorbitol transport via PEPPyr PTS
   Phosphoenolpyruvate [cytosol] + D-glucitol [extracellular space] → Pyruvate [cytosol] + D-Sorbitol 6-phosphate [cytosol]
   Genes: Latilactobacillus_curvatus_ELA204029__testmultiplegenomes.RAST.CDS.1110

88. Siroheme transport via ABC system
   ATP [cytosol] + Water [cytosol] + Siroheme [extracellular space] → ADP [cytosol] + proton [cytosol] + hydrogenphosphate [cytosol] + Siroheme [cytosol]

89. sulfate transport in via proton symport
   proton [extracellular space] + sulfate [extracellular space] ⇌ proton [cytosol] + sulfate [cytosol]

90. spermidine transport via ABC system, EC 3.6.3.31
   ATP [cytosol] + Water [cytosol] + Spermidine [extracellular space] → ADP [cytosol] + proton [cytosol] + hydrogenphosphate [cytosol] + Spermidine [cytosol]
   Genes: Latilactobacillus_curvatus_ELA204029__testmultiplegenomes.RAST.CDS.756 or Latilactobacillus_curvatus_ELA204029__testmultiplegenomes.RAST.CDS.755 or Latilactobacillus_curvatus_ELA204029__testmultiplegenomes.RAST.CDS.758 or Latilactobacillus_curvatus_ELA204029__testmultiplegenomes.RAST.CDS.757

91. Succinate transport via diffusion
   Succinate [cytosol] ⇌ Succinate [extracellular space]

92. sucrose transport via PEP:Pyr PTS
   Phosphoenolpyruvate [cytosol] + Sucrose [extracellular space] → Pyruvate [cytosol] + Sucrose 6-phosphate [cytosol]
   Genes: Latilactobacillus_curvatus_ELA204029__testmultiplegenomes.RAST.CDS.1844 or Latilactobacillus_curvatus_ELA204029__testmultiplegenomes.RAST.CDS.1844 or Latilactobacillus_curvatus_ELA204029__testmultiplegenomes.RAST.CDS.1110 or Latilactobacillus_curvatus_ELA204029__testmultiplegenomes.RAST.CDS.1844

93. Thiamine Transport in via Proton Antiport
   proton [cytosol] + Thiamin [extracellular space] ⇌ proton [extracellular space] + Thiamin [cytosol]
   Genes: Latilactobacillus_curvatus_ELA204029__testmultiplegenomes.RAST.CDS.671

94. L-threonine reversible transport via proton symport
   proton [extracellular space] + L-threonine [extracellular space] ⇌ proton [cytosol] + L-threonine [cytosol]

95. trehalose transport via PEP:Pyr PTS, EC 2.7.1.69
   Phosphoenolpyruvate [cytosol] + Trehalose [extracellular space] → Pyruvate [cytosol] + alpha,alpha-Trehalose 6-phosphate [cytosol]
   Genes: Latilactobacillus_curvatus_ELA204029__testmultiplegenomes.RAST.CDS.660 or Latilactobacillus_curvatus_ELA204029__testmultiplegenomes.RAST.CDS.660 or Latilactobacillus_curvatus_ELA204029__testmultiplegenomes.RAST.CDS.660 or Latilactobacillus_curvatus_ELA204029__testmultiplegenomes.RAST.CDS.1110

96. L-tryptophan reversible transport via proton symport
   proton [extracellular space] + L-tryptophan [extracellular space] ⇌ proton [cytosol] + L-tryptophan [cytosol]

97. Tetradecanoate transport via proton symport
   proton [extracellular space] + tetradecanoate (n-C14:0) [extracellular space] → proton [cytosol] + tetradecanoate (n-C14:0) [cytosol]

98. L-tyrosine reversible transport via proton symport
   proton [extracellular space] + L-tyrosine [extracellular space] ⇌ proton [cytosol] + L-tyrosine [cytosol]

99. uracil transport in via proton symport
   proton [extracellular space] + uracil [extracellular space] → proton [cytosol] + uracil [cytosol]
   Genes: Latilactobacillus_curvatus_ELA204029__testmultiplegenomes.RAST.CDS.671 or Latilactobacillus_curvatus_ELA204029__testmultiplegenomes.RAST.CDS.117 or Latilactobacillus_curvatus_ELA204029__testmultiplegenomes.RAST.CDS.117

100. L-valine reversible transport via proton symport
   proton [extracellular space] + L-valine [extracellular space] ⇌ proton [cytosol] + L-valine [cytosol]

101. xanthine transport in via proton symport
   proton [extracellular space] + Xanthine [extracellular space] ⇌ proton [cytosol] + Xanthine [cytosol]
   Genes: Latilactobacillus_curvatus_ELA204029__testmultiplegenomes.RAST.CDS.1657 or Latilactobacillus_curvatus_ELA204029__testmultiplegenomes.RAST.CDS.234 or Latilactobacillus_curvatus_ELA204029__testmultiplegenomes.RAST.CDS.1656

102. zinc transport via ABC system, EC 3.6.3.5
   ATP [cytosol] + Water [cytosol] + Zinc [extracellular space] → ADP [cytosol] + proton [cytosol] + hydrogenphosphate [cytosol] + Zinc [cytosol]
   Genes: Latilactobacillus_curvatus_ELA204029__testmultiplegenomes.RAST.CDS.214 or Latilactobacillus_curvatus_ELA204029__testmultiplegenomes.RAST.CDS.216 or Latilactobacillus_curvatus_ELA204029__testmultiplegenomes.RAST.CDS.215

103. Copper transport via ABC system, EC 3.6.3.4
   ATP [cytosol] + Cu2+ [extracellular space] + Water [cytosol] → ADP [cytosol] + Cu2+ [cytosol] + proton [cytosol] + hydrogenphosphate [cytosol]
   Genes: Latilactobacillus_curvatus_ELA204029__testmultiplegenomes.RAST.CDS.97 or Latilactobacillus_curvatus_ELA204029__testmultiplegenomes.RAST.CDS.1108 or Latilactobacillus_curvatus_ELA204029__testmultiplegenomes.RAST.CDS.1570

104. Copper export via ATPase, EC 3.6.3, 3.6.3.4
   ATP [cytosol] + Cu2+ [cytosol] + Water [cytosol] → ADP [cytosol] + Cu2+ [extracellular space] + proton [cytosol] + hydrogenphosphate [cytosol]
   Genes: Latilactobacillus_curvatus_ELA204029__testmultiplegenomes.RAST.CDS.97 or Latilactobacillus_curvatus_ELA204029__testmultiplegenomes.RAST.CDS.1108 or Latilactobacillus_curvatus_ELA204029__testmultiplegenomes.RAST.CDS.1570

105. L-lysine reversible transport via proton symport
   proton [extracellular space] + L-lysine [extracellular space] ⇌ proton [cytosol] + L-lysine [cytosol]
   Genes: Latilactobacillus_curvatus_ELA204029__testmultiplegenomes.RAST.CDS.1622

106. L-lysine transport out via proton antiport (cytoplasm to extracellular)
   proton [extracellular space] + L-lysine [cytosol] → proton [cytosol] + L-lysine [extracellular space]

107. magnesium transport via ABC system, EC 3.6.3.2
   ATP [cytosol] + Water [cytosol] + magnesium [extracellular space] → ADP [cytosol] + proton [cytosol] + magnesium [cytosol] + hydrogenphosphate [cytosol]

108. magnesium transport in/out via permease (no H+)
   magnesium [cytosol] ⇌ magnesium [extracellular space]
   Genes: Latilactobacillus_curvatus_ELA204029__testmultiplegenomes.RAST.CDS.317 or Latilactobacillus_curvatus_ELA204029__testmultiplegenomes.RAST.CDS.1888 or Latilactobacillus_curvatus_ELA204029__testmultiplegenomes.RAST.CDS.889

Genes: Latilactobacillus_curvatus_ELA204029__testmultiplegenomes.RAST.CDS.1110, Latilactobacillus_curvatus_ELA204029__testmultiplegenomes.RAST.CDS.658, Latilactobacillus_curvatus_ELA204029__testmultiplegenomes.RAST.CDS.671, Latilactobacillus_curvatus_ELA204029__testmultiplegenomes.RAST.CDS.1498, Latilactobacillus_curvatus_ELA204029__testmultiplegenomes.RAST.CDS.834, Latilactobacillus_curvatus_ELA204029__testmultiplegenomes.RAST.CDS.238, Latilactobacillus_curvatus_ELA204029__testmultiplegenomes.RAST.CDS.240, Latilactobacillus_curvatus_ELA204029__testmultiplegenomes.RAST.CDS.833, Latilactobacillus_curvatus_ELA204029__testmultiplegenomes.RAST.CDS.239, Latilactobacillus_curvatus_ELA204029__testmultiplegenomes.RAST.CDS.1602, Latilactobacillus_curvatus_ELA204029__testmultiplegenomes.RAST.CDS.17, Latilactobacillus_curvatus_ELA204029__testmultiplegenomes.RAST.CDS.1570, Latilactobacillus_curvatus_ELA204029__testmultiplegenomes.RAST.CDS.97, Latilactobacillus_curvatus_ELA204029__testmultiplegenomes.RAST.CDS.1108, Latilactobacillus_curvatus_ELA204029__testmultiplegenomes.RAST.CDS.260, Latilactobacillus_curvatus_ELA204029__testmultiplegenomes.RAST.CDS.246, Latilactobacillus_curvatus_ELA204029__testmultiplegenomes.RAST.CDS.908, Latilactobacillus_curvatus_ELA204029__testmultiplegenomes.RAST.CDS.1285, Latilactobacillus_curvatus_ELA204029__testmultiplegenomes.RAST.CDS.373, Latilactobacillus_curvatus_ELA204029__testmultiplegenomes.RAST.CDS.1103, Latilactobacillus_curvatus_ELA204029__testmultiplegenomes.RAST.CDS.1104, Latilactobacillus_curvatus_ELA204029__testmultiplegenomes.RAST.CDS.245, Latilactobacillus_curvatus_ELA204029__testmultiplegenomes.RAST.CDS.1797, Latilactobacillus_curvatus_ELA204029__testmultiplegenomes.RAST.CDS.895, Latilactobacillus_curvatus_ELA204029__testmultiplegenomes.RAST.CDS.893, Latilactobacillus_curvatus_ELA204029__testmultiplegenomes.RAST.CDS.894, Latilactobacillus_curvatus_ELA204029__testmultiplegenomes.RAST.CDS.896, Latilactobacillus_curvatus_ELA204029__testmultiplegenomes.RAST.CDS.194, Latilactobacillus_curvatus_ELA204029__testmultiplegenomes.RAST.CDS.505, Latilactobacillus_curvatus_ELA204029__testmultiplegenomes.RAST.CDS.804, Latilactobacillus_curvatus_ELA204029__testmultiplegenomes.RAST.CDS.317, Latilactobacillus_curvatus_ELA204029__testmultiplegenomes.RAST.CDS.1888, Latilactobacillus_curvatus_ELA204029__testmultiplegenomes.RAST.CDS.889, Latilactobacillus_curvatus_ELA204029__testmultiplegenomes.RAST.CDS.1733, Latilactobacillus_curvatus_ELA204029__testmultiplegenomes.RAST.CDS.554, Latilactobacillus_curvatus_ELA204029__testmultiplegenomes.RAST.CDS.555, Latilactobacillus_curvatus_ELA204029__testmultiplegenomes.RAST.CDS.553, Latilactobacillus_curvatus_ELA204029__testmultiplegenomes.RAST.CDS.231, Latilactobacillus_curvatus_ELA204029__testmultiplegenomes.RAST.CDS.1111, Latilactobacillus_curvatus_ELA204029__testmultiplegenomes.RAST.CDS.665, Latilactobacillus_curvatus_ELA204029__testmultiplegenomes.RAST.CDS.1138, Latilactobacillus_curvatus_ELA204029__testmultiplegenomes.RAST.CDS.497, Latilactobacillus_curvatus_ELA204029__testmultiplegenomes.RAST.CDS.498, Latilactobacillus_curvatus_ELA204029__testmultiplegenomes.RAST.CDS.446, Latilactobacillus_curvatus_ELA204029__testmultiplegenomes.RAST.CDS.631, Latilactobacillus_curvatus_ELA204029__testmultiplegenomes.RAST.CDS.1047, Latilactobacillus_curvatus_ELA204029__testmultiplegenomes.RAST.CDS.627, Latilactobacillus_curvatus_ELA204029__testmultiplegenomes.RAST.CDS.1675, Latilactobacillus_curvatus_ELA204029__testmultiplegenomes.RAST.CDS.1673, Latilactobacillus_curvatus_ELA204029__testmultiplegenomes.RAST.CDS.1622, Latilactobacillus_curvatus_ELA204029__testmultiplegenomes.RAST.CDS.1599, Latilactobacillus_curvatus_ELA204029__testmultiplegenomes.RAST.CDS.1200, Latilactobacillus_curvatus_ELA204029__testmultiplegenomes.RAST.CDS.411, Latilactobacillus_curvatus_ELA204029__testmultiplegenomes.RAST.CDS.1197, Latilactobacillus_curvatus_ELA204029__testmultiplegenomes.RAST.CDS.1601, Latilactobacillus_curvatus_ELA204029__testmultiplegenomes.RAST.CDS.1202, Latilactobacillus_curvatus_ELA204029__testmultiplegenomes.RAST.CDS.1600, Latilactobacillus_curvatus_ELA204029__testmultiplegenomes.RAST.CDS.1201, Latilactobacillus_curvatus_ELA204029__testmultiplegenomes.RAST.CDS.576, Latilactobacillus_curvatus_ELA204029__testmultiplegenomes.RAST.CDS.577, Latilactobacillus_curvatus_ELA204029__testmultiplegenomes.RAST.CDS.578, Latilactobacillus_curvatus_ELA204029__testmultiplegenomes.RAST.CDS.1194, Latilactobacillus_curvatus_ELA204029__testmultiplegenomes.RAST.CDS.1196, Latilactobacillus_curvatus_ELA204029__testmultiplegenomes.RAST.CDS.1195, Latilactobacillus_curvatus_ELA204029__testmultiplegenomes.RAST.CDS.182, Latilactobacillus_curvatus_ELA204029__testmultiplegenomes.RAST.CDS.232, Latilactobacillus_curvatus_ELA204029__testmultiplegenomes.RAST.CDS.731, Latilactobacillus_curvatus_ELA204029__testmultiplegenomes.RAST.CDS.1512, Latilactobacillus_curvatus_ELA204029__testmultiplegenomes.RAST.CDS.750, Latilactobacillus_curvatus_ELA204029__testmultiplegenomes.RAST.CDS.1300, Latilactobacillus_curvatus_ELA204029__testmultiplegenomes.RAST.CDS.1130, Latilactobacillus_curvatus_ELA204029__testmultiplegenomes.RAST.CDS.345, Latilactobacillus_curvatus_ELA204029__testmultiplegenomes.RAST.CDS.1358, Latilactobacillus_curvatus_ELA204029__testmultiplegenomes.RAST.CDS.346, Latilactobacillus_curvatus_ELA204029__testmultiplegenomes.RAST.CDS.348, Latilactobacillus_curvatus_ELA204029__testmultiplegenomes.RAST.CDS.349, Latilactobacillus_curvatus_ELA204029__testmultiplegenomes.RAST.CDS.1294, Latilactobacillus_curvatus_ELA204029__testmultiplegenomes.RAST.CDS.612, Latilactobacillus_curvatus_ELA204029__testmultiplegenomes.RAST.CDS.138, Latilactobacillus_curvatus_ELA204029__testmultiplegenomes.RAST.CDS.347, Latilactobacillus_curvatus_ELA204029__testmultiplegenomes.RAST.CDS.756, Latilactobacillus_curvatus_ELA204029__testmultiplegenomes.RAST.CDS.755, Latilactobacillus_curvatus_ELA204029__testmultiplegenomes.RAST.CDS.758, Latilactobacillus_curvatus_ELA204029__testmultiplegenomes.RAST.CDS.757, Latilactobacillus_curvatus_ELA204029__testmultiplegenomes.RAST.CDS.47, Latilactobacillus_curvatus_ELA204029__testmultiplegenomes.RAST.CDS.1152, Latilactobacillus_curvatus_ELA204029__testmultiplegenomes.RAST.CDS.1151, Latilactobacillus_curvatus_ELA204029__testmultiplegenomes.RAST.CDS.1844, Latilactobacillus_curvatus_ELA204029__testmultiplegenomes.RAST.CDS.660, Latilactobacillus_curvatus_ELA204029__testmultiplegenomes.RAST.CDS.117, Latilactobacillus_curvatus_ELA204029__testmultiplegenomes.RAST.CDS.1657, Latilactobacillus_curvatus_ELA204029__testmultiplegenomes.RAST.CDS.234, Latilactobacillus_curvatus_ELA204029__testmultiplegenomes.RAST.CDS.1656, Latilactobacillus_curvatus_ELA204029__testmultiplegenomes.RAST.CDS.214, Latilactobacillus_curvatus_ELA204029__testmultiplegenomes.RAST.CDS.216, Latilactobacillus_curvatus_ELA204029__testmultiplegenomes.RAST.CDS.215, Latilactobacillus_curvatus_ELA204029__testmultiplegenomes.RAST.CDS.1727, Latilactobacillus_curvatus_ELA204029__testmultiplegenomes.RAST.CDS.1763